Aminosugar Metabolism in Homo sapiens
Subsystem of H. sapiens Recon 1 (pascalaldo/bigg_models_data), a genome-scale metabolic model of Homo sapiens. It holds 24 reactions and 23 genes.

1. N-acetylgalactosamine kinase (ACGALK), EC 2.7.1.157, 2.7.1.162
   N-Acetyl-D-galactosamine + ATP => N-Acetyl-D-galactosamine 1-phosphate + ADP + H+  (cytosol)

2. UDP-N-acetylgalactosamine diphosphorylase (UAGALDP), EC 2.7.7.83
   N-Acetyl-D-galactosamine 1-phosphate + H+ + UTP => Diphosphate + UDP-N-acetyl-D-galactosamine  (cytosol)

3. UDP-N-acetylglucosamine 4-epimerase (UAG4E), EC 5.1.3.7
   UDP-N-acetyl-D-glucosamine <=> UDP-N-acetyl-D-galactosamine  (cytosol)
   Genes: (GALE) or (GALE)

4. N-acetylgalactosamine kinase (ITP) (ACGALK2)
   N-Acetyl-D-galactosamine + ITP => N-Acetyl-D-galactosamine 1-phosphate + H+ + IDP  (cytosol)

5. N-Acetylneuraminate 9-phosphate pyruvate-lyase (pyruvate-phosphorylating) (ACNAM9PL2)
   H2O + D-Mannose 6-phosphate + Phosphoenolpyruvate => 2-keto-3-deoxy-D-glycero-D-galactononic acid 9-phosphate + Phosphate  (cytosol)
   Genes: NANS
   Evidence: PMID 10749855

6. _2-keto-3deoxy-D-glycero-D-galactononic acid phosphohydrolase (KDNH)
   H2O + 2-keto-3-deoxy-D-glycero-D-galactononic acid 9-phosphate => 2-keto-3-deoxy-D-glycero-D-galactononic acid + Phosphate  (cytosol)

7. chitinase (CHTNASE), EC 3.2.1.14
   chitin + 2 H2O => 3 N-Acetyl-D-glucosamine  (cytosol)
   Genes: (CHIT1) or (CHIA) or (MANSC1)
   Evidence: PMID 11085997

8. N-acetylglucosamine 2-epimerase (ACGAM2E), EC 5.1.3.8
   N-Acetyl-D-glucosamine <=> N-Acetyl-D-mannosamine  (cytosol)
   Genes: RENBP
   Evidence: PMID 12499362

9. N-Acetylneuraminate lyase (reversible) (ACNMLr), EC 4.1.3.3
   N-Acetylneuraminate <=> N-Acetyl-D-mannosamine + Pyruvate  (cytosol)

10. N-acetyl-D-mannosamine kinase (AMANK), EC 2.7.1.60
   N-Acetyl-D-mannosamine + ATP => N-Acetyl-D-mannosamine 6-phosphate + ADP + H+  (cytosol)
   Genes: (GNE) or (NAGK)
   Evidence: PMID 10330343, 10431835, 11308027

11. N-Acetylneuraminate 9-phosphate pyruvate-lyase (pyruvate-phosphorylating) (ACNAM9PL), EC 2.5.1.57
   N-Acetyl-D-mannosamine 6-phosphate + H2O + Phosphoenolpyruvate => N-Acetylneuraminate 9-phosphate + Phosphate  (cytosol)
   Genes: NANS
   Evidence: PMID 10749855

12. N-Acetylneuraminate 9-phosphate phosphohydrolase (ACNAMPH), EC 3.1.3.29
   N-Acetylneuraminate 9-phosphate + H2O => N-Acetylneuraminate + Phosphate  (cytosol)

13. CMP sialic acid synthase (CMPSAS), EC 2.7.7.43
   N-Acetylneuraminate + CTP => CMP-N-acetylneuraminate + Diphosphate  (cytosol)
   Genes: CMAS
   Evidence: PMID 9689047

14. N-acetylglucosamine kinase (ACGAMK), EC 2.7.1.59
   N-Acetyl-D-glucosamine + ATP => N-Acetyl-D-glucosamine 6-phosphate + ADP + H+  (cytosol)
   Genes: NAGK
   Evidence: PMID 10824116

15. phosphoacetylglucosamine mutase (ACGAMPM), EC 5.4.2.3
   N-Acetyl-D-glucosamine 6-phosphate <=> N-Acetyl-D-glucosamine 1-phosphate  (cytosol)
   Genes: PGM3
   Evidence: PMID 11004509

16. UDP-N-acetylglucosamine diphosphorylase (UAGDP), EC 2.7.7.23
   N-Acetyl-D-glucosamine 1-phosphate + H+ + UTP => Diphosphate + UDP-N-acetyl-D-glucosamine  (cytosol)
   Genes: (UAP1L1) or (UAP1)
   Evidence: PMID 9603950

17. UDP-N-acetyl-D-glucosamine 2-epimerase (Hydrolysis) (UAG2EMAi), EC 5.1.3.14
   H2O + UDP-N-acetyl-D-glucosamine => N-Acetyl-D-mannosamine + H+ + UDP  (cytosol)
   Genes: GNE
   Evidence: PMID 10330343, 10431835

18. N-acetylglucosamine-6-phosphate deacetylase (AGDC), EC 3.5.1.25
   N-Acetyl-D-glucosamine 6-phosphate + H2O => Acetate + D-Glucosamine 6-phosphate  (cytosol)
   Genes: AMDHD2

19. N-acetylglucosamine-6-phosphate synthase (ACGAM6PSi), EC 2.3.1.4
   Acetyl-CoA + D-Glucosamine 6-phosphate => N-Acetyl-D-glucosamine 6-phosphate + Coenzyme A + H+  (cytosol)
   Genes: GNPNAT1

20. glucosamine-6-phosphate deaminase (G6PDA), EC 3.5.99.6
   D-Glucosamine 6-phosphate + H2O => D-Fructose 6-phosphate + Ammonium  (cytosol)
   Genes: (GNPDA1) or (GNPDA2)
   Evidence: PMID 9714720

21. glutamine-fructose-6-phosphate transaminase (GF6PTA), EC 2.6.1.16
   D-Fructose 6-phosphate + L-Glutamine => D-Glucosamine 6-phosphate + L-Glutamate  (cytosol)
   Genes: (GFPT2) or (GFPT1)
   Evidence: PMID 1460020, 10198162, 11842094

22. chitinase, extracellular (CHTNASEe), EC 3.2.1.14
   chitin + 2 H2O => 3 N-Acetyl-D-glucosamine  (extraorganism)
   Genes: CHIA
   Evidence: PMID 11085997

23. CMP sialic acid synthase, nuclear (CMPSASn), EC 2.7.7.43
   N-Acetylneuraminate + CTP => CMP-N-acetylneuraminate + Diphosphate  (nucleus)
   Genes: CMAS
   Evidence: PMID 9689047

24. hexokinase (D-glucosamine:ATP) (HEX10), EC 2.7.1.1
   ATP + D-Glucosamine => ADP + D-Glucosamine 6-phosphate + H+  (cytosol)
   Genes: (HK1) or (GCK) or (HK1) or (HK1) or (HK3) or (HK1) or (GCK) or (HKDC1) or (HK2) or (HK1) or (GCK)

Genes: RENBP, GNPNAT1, NAGK, PGM3, NANS, AMDHD2, GNE, CHIT1, CHIA, MANSC1, CMAS, GNPDA1, GNPDA2, GFPT2, GFPT1, HK1, GCK, HK3, HKDC1, HK2, GALE, UAP1L1, UAP1